One subsystem of modelPOA (euba/BacArena), a genome-scale metabolic model of Pseudomonas aeruginosa PAO1: 49 reactions and 85 genes.

1. (S)-3-Hydroxydodecanoyl-CoA:NAD+ oxidoreductase
   NAD+ + (S)-3-Hydroxydodecanoyl-CoA ⇌ H+ + 3-Oxododecanoyl-CoA + NADH
   Genes: faoA [PA3014] or PA5188 or cdhA [PA5386] or PA2554

2. Isocitrate:NADP+ oxidoreductase (decarboxylating)
   NADP+ + Isocitrate ⇌ NADPH + CO2 + 2-Oxoglutarate
   Genes: icd [PA2623] or idh [PA2624]

3. L-Alanine:2-oxoglutarate aminotransferase
   L-Alanine + 2-Oxoglutarate ⇌ L-Glutamate + Pyruvate
   Genes: PA2828

4. L-Alanine:3-oxopropanoate aminotransferase
   3-Oxopropanoate + L-Alanine ⇌ beta-Alanine + Pyruvate
   Genes: PA0132

5. Taurine, 2-oxoglutarate:O2 oxidoreductase (sulfite-forming)
   Oxygen + 2-Oxoglutarate + Taurine → H+ + Succinate + CO2 + Aminoacetaldehyde + Sulfite
   Genes: PA2310 or tauD [PA3935]

6. ATP:polyphosphate phosphotransferase
   Pyrophosphate + ATP ⇌ ADP + Inorganic triphosphate
   Genes: ppk [PA5242]

7. 5,10-Methenyltetrahydrofolate 5-hydrolase(decyclizing)
   H2O + 5,10-Methenyltetrahydrofolate ⇌ 10-Formyltetrahydrofolate
   Genes: folD [PA1796]

8. L-Alanine racemase
   L-Alanine ⇌ D-Alanine
   Genes: alr [PA4930] or dadX [PA5302]

9. Succinyl-CoA:L-arginine N2-succinyltransferase
   L-Arginine + Succinyl-CoA ⇌ H+ + CoA + N2-Succinyl-L-arginine
   Genes: aruG [PA0897] or aruF [PA0896]

10. L-Glutamate-5-semialdehyde:NADP+ 5-oxidoreductase (phosphorylationg)
   NADP+ + Orthophosphate + L-Glutamate 5-semialdehyde ⇌ H+ + L-Glutamyl 5-phosphate + NADPH
   Genes: proA [PA4007]

11. arsenate reductase
   Arsenate ion + glutaredoxin (reduced) ⇌ Arsenite + glutaredoxin (disulfide)
   Genes: PA0950 or arsC [PA2279]

12. UDPMurAc(oyl-L-Ala-D-gamma-Glu-L-Lys-D-Ala-D-Ala):undecaprenyl-phosphate phospho-N-acetylmuramoyl-pentapeptide-transferase
   UDP-N-acetylmuramoyl-L-alanyl-D-glutamyl-L-lysyl-D-alanyl-D-alanine + Undecaprenyl phosphate ⇌ UMP + Undecaprenyl-diphospho-N-acetylmuramoyl-L-alanyl-D-glutamyl-L-lysyl-D-alanyl-D-alanine
   Genes: mraY [PA4415]

13. cobalt-precorrin-4 methyltransferase
   Cobalt-precorrin 4 + S-Adenosyl-L-methionine ⇌ H+ + S-Adenosyl-L-homocysteine + Cobalt-precorrin 5
   Genes: cobM [PA2948]

14. Octanoyl-CoA:acetyl-CoA C-acyltransferase
   Octanoyl-CoA + Acetyl-CoA ⇌ CoA + 3-Oxodecanoyl-CoA
   Genes: PA2940 or foaB [PA3013]

15. Tetradecanoyl-CoA:(acceptor) 2,3-oxidoreductase
   FAD + Tetradecanoyl-CoA → FADH2 + trans-Tetradec-2-enoyl-CoA
   Genes: PA2552 or PA2550 or PA2815

16. 2-Hydroxybutane-1,2,3-tricarboxylate hydro-lyase
   2-Methylcitrate → H2O + (Z)-But-2-ene-1,2,3-tricarboxylate
   Genes: prpD [PA0792]

17. (3R)-3-Hydroxy-cis-octadec-11-enoyl-[acyl-carrier-protein] hydro-lyase
   R-3-hydroxy-(11Z)-octadecenoyl-ACP → H2O + trans,cis-octadec-2,11-dienoyl-acp
   Genes: fabA [PA1610] or fabZ [PA3645]

18. Hydroxymethylbilane hydro-lyase(cyclizing)
   Hydroxymethylbilane → H2O + Uroporphyrinogen III
   Genes: hemD [PA5259]

19. PYAM5PO
   Oxygen + Pyridoxamine phosphate + H2O → Pyridoxal phosphate + H2O2 + NH4+
   Genes: pdxH [PA1049]

20. Octanoyl-[acyl-carrier protein]:malonyl-CoA C-acyltransferase(decarboxylating, oxoacyl- and enoyl-reducing and thioester-hydrolysing)
   trans-Oct-2-enoyl-[acp] + H+ + NADH → NAD+ + Octanoyl-[acyl-carrier protein]
   Genes: fabI [PA1806]

21. sn-Glycerol-3-phosphate:(acceptor) 2-oxidoreductase
   FAD + sn-Glycerol 3-phosphate → Dihydroxyacetone phosphate + FADH2
   Genes: PA3025 or glpD [PA3584]

22. Isocitrate glyoxylate-lyase
   Isocitrate → Glyoxylate + Succinate
   Genes: aceA [PA2634]

23. ILEabc
   L-Isoleucine[e] + ATP + H2O → L-Isoleucine + Orthophosphate + H+ + ADP
   Genes: (braG [PA1070] or braF [PA1071] or PA4861 or PA4862 or PA4909 or PA4910) and (braE [PA1072] or braD [PA1073] or PA4859 or PA4860 or PA4911 or PA4912) and (braC [PA1074] or PA4913)

24. IMP:NAD+ oxidoreductase
   NAD+ + H2O + IMP → H+ + Xanthosine 5'-phosphate + NADH
   Genes: guaB [PA3770]

25. UDPglucose:NAD+ oxidoreductase
   2 NAD+ + H2O + UDPglucose → 3 H+ + 2 NADH + UDPglucuronate
   Genes: PA3559

26. D-mannitol transport via ABC system
   Mannitol[e] + ATP + H2O → Orthophosphate + H+ + Mannitol + ADP
   Genes: PA2341 or PA2338 or PA2340 or PA2339

27. 2-Hexaprenyl-3-methyl-6-methoxy-1,4-benzoquinone + Oxygen +NADPH >=<2-Hexaprenyl-3-methyl-5-hydroxy-6-methoxy-1,4-benzoquinone +NADP+ + H2O
   NADPH + H+ + Oxygen + 2-Hexaprenyl-3-methyl-6-methoxy-1,4-benzoquinone → NADP+ + 2-Hexaprenyl-3-methyl-5-hydroxy-6-methoxy-1,4-benzoquinone + H2O
   Genes: PA0655

28. Succinate-semialdehyde:NADP+ oxidoreductase
   NADP+ + Succinate semialdehyde + H2O → NADPH + 2 H+ + Succinate
   Genes: gabD [PA0265]

29. nitric-oxide reductase
   Ubiquinol-8 + 2 Nitric oxide → H2O + Nitrous oxide + Ubiquinone-8
   Genes: norB [PA0524] or norC [PA0523] or nirQ [PA0520] or PA0521 or PA0522 or PA0525

30. L-Asparagine amidohydrolase
   H2O + L-Asparagine → L-Aspartate + NH4+
   Genes: ansB [PA1337] or ansA [PA2253]

31. ATP:L-aspartate 4-phosphotransferase
   L-Aspartate + ATP ⇌ ADP + 4-Phospho-L-aspartate
   Genes: lysC [PA0904]

32. L-Aspartate + Oxygen >=< Iminoaspartate + H2O2
   Oxygen + L-Aspartate → Iminoaspartate + H2O2
   Genes: nadB [PA0761]

33. Aspartyl-tRNA synthetase
   tRNA(Asp) + ATP + L-Aspartate → Pyrophosphate + AMP + L-Aspartyl-tRNA(Asp)
   Genes: aspS [PA0963]

34. IMP:L-aspartate ligase (GDP-forming)
   GTP + IMP + L-Aspartate → Orthophosphate + 2 H+ + GDP + N6-(1,2-Dicarboxyethyl)-AMP
   Genes: purA [PA4938]

35. Octadecanoyl-[acyl-carrier protein] synthase
   H+ + Octadecenoyl-ACP (n-C18:1ACP) + NADH → NAD+ + Octadecanoyl-ACP
   Genes: PA4198

36. Hydroxybenzoate octaprenyltransferase
   all-trans-Octaprenyl diphosphate + 4-Hydroxybenzoate → 3-Octaprenyl-4-hydroxybenzoate + Pyrophosphate
   Genes: ubiA [PA5358]

37. Inosine 5'-monophosphate phosphohydrolase
   H2O + IMP → Orthophosphate + Inosine
   Genes: surE [PA3625]

38. (S)-3-Hydroxyisobutyryl-CoA hydrolase
   H2O + (S)-3-Hydroxyisobutyryl-CoA → (S)-3-Hydroxyisobutyrate + CoA

39. Octanoyl-CoA:oxygen 2-oxidoreductase
   FAD + Octanoyl-CoA → FADH2 + trans-Oct-2-enoyl-CoA
   Genes: PA2552 or PA2550 or PA2815

40. Palmitoyl-CoA:oxygen 2-oxidoreductase
   FAD + Palmitoyl-CoA → trans-Hexadec-2-enoyl-CoA + FADH2
   Genes: PA2552 or PA2550 or PA2815

41. L-Arginine carboxy-lyase
   L-Arginine + H+ → CO2 + Agmatine
   Genes: speA [PA4839] or ldcA [PA1818]

42. ketol-acid reductoisomerase (2-Aceto-2-hydroxybutanoate)
   H+ + (S)-2-Aceto-2-hydroxybutanoate + NADPH → NADP+ + (R)-2,3-Dihydroxy-3-methylpentanoate
   Genes: ilvC [PA4694]

43. C4-homoserine lactone acylase
   H2O + N-Butyryl-L-homoserine lactone → H+ + Butanoate + homoserine lactone
   Genes: pvdQ [PA2385]

44. thiosulfate transport via ABC system
   ATP + Thiosulfate[e] + H2O → Orthophosphate + H+ + Thiosulfate + ADP
   Genes: cysA [PA0280] and (cysW [PA0281] or cysT [PA0282]) and sbp [PA0283]

45. O3-Acetyl-L-serine acetate-lyase (adding hydrogen sulfide)
   H+ + Thiosulfate + O-Acetyl-L-serine → S-Sulfo-L-cysteine + Acetate
   Genes: cysM [PA0932]

46. riboflavin synthase
   3,4-dihydroxy-2-butanone 4-phosphate + 4-(1-D-Ribitylamino)-5-amino-2,6-dihydroxypyrimidine → 2 H2O + Orthophosphate + 6,7-Dimethyl-8-(1-D-ribityl)lumazine
   Genes: ribE [PA4053]

47. O-Acetyl-L-homoserine acetate-lyase (adding methanethiol)
   O-Acetyl-L-homoserine + Hydrogen sulfide → L-Homocysteine + Acetate + H+
   Genes: metY [PA5025]

48. sodium proton antiporter (H:NA is 1.5)
   3 H+[e] + 2 Sodium → 2 Sodium[e] + 3 H+
   Genes: nhaB [PA1820]

49. trans-4-Hydroxy-L-proline:NAD+ oxidoreductase
   FAD + trans-4-Hydroxy-L-proline → FADH2 + L-1-Pyrroline-3-hydroxy-5-carboxylate
   Genes: putA [PA0782]

Genes: faoA, PA5188, cdhA, PA2554, PA2828, icd, idh, ppk, folD, alr, dadX, aruG, aruF, PA0132, proA, PA0950, arsC, mraY, cobM, PA2940, foaB, lysC, PA2552, PA2550, PA2815, prpD, fabA, fabZ, hemD, pdxH, fabI, PA3025, glpD, aceA, nadB, braG, braF, PA4861, PA4862, PA4909, PA4910, braE, braD, PA4859, PA4860, PA4911, PA4912, braC, PA4913, guaB, PA3559, PA2341, PA2338, PA2340, PA2339, PA0655, aspS, gabD, PA2310, tauD, norB, norC, nirQ, PA0521, PA0522, PA0525, ansB, ansA, PA4198, ubiA, surE, speA, ldcA, ilvC, cysM, pvdQ, cysA, cysW, cysT, sbp, ribE, metY, nhaB, putA, purA

Subsystem: Fatty acid biosynthesis